Unassigned in Staphylococcus epidermidis NIHLM003
Subsystem of AGORA2 Staphylococcus epidermidis NIHLM003, a genome-scale metabolic model of Staphylococcus epidermidis NIHLM003, version 2.01. It holds 4 reactions and 7 genes.

reaction | equation | compartment | EC | gene rule | PMID
OAADC: Oxaloacetate Decarboxylase | H+ + Oxaloacetate -> CO2 + Pyruvate | cytosol | 1.1.1.38, 1.1.1.40, 4.1.1.-, 4.1.1.3 | HMPREF9976_RS10445 or mvaD | -
r0339: ATP:(R)-Glycerate 3-Phosphotransferase Ec:2.7.1.31 | ATP + D-glycerate -> 3-Phospho-D-glycerate + ADP + H+ | cytosol | 2.7.1.31 | HMPREF9976_RS03710 or HMPREF9976_RS12185 or WP_002495103.1 or WP_002456129.1 | -
r0422: Isocitrate:NADP+ Oxidoreductase (Decarboxylating) Ec:1.1.1.42 | Isocitrate + NADP+ <-> oxalatosuccinate(3-) + H+ + NADPH | cytosol | 1.1.1.42 | HMPREF9976_RS07780 | -
r0082: Oxalosuccinate:NADP+ Oxidoreductase (Decarboxylating) Ec:1.1.1.42 | oxalatosuccinate(3-) + H+ -> 2-Oxoglutarate + CO2 | cytosol | 1.1.1.42 | HMPREF9976_RS07780 | -